Aflatoxin biosynthesis in Danio rerio
Subsystem of Path2Models BMID000000142036, a genome-scale metabolic model of Danio rerio. It holds 1 reaction and 2 genes.
The model assigns no subsystems; reactions are grouped by the KEGG pathway of their KEGG reaction, so a group may be only a fragment of its pathway. Arrows are two-way because the pipeline did not curate directions.

1. Acetyl-CoA:carbon-dioxide ligase (ADP-forming), EC 6.4.1.2
   H(+) + malonyl-CoA(5-) + ADP + phosphate ⇌ acetyl-CoA(4-) + ATP + bicarbonate  (intracellular)
   Genes: acacb or acaca